A KEGG organism pathway
Organism: Paenarthrobacter sp. YJN-D (Prokaryotes > Bacteria > Actinomycetota > Paenarthrobacter)
Genes are placed on KEGG's reference pathway by orthology. The organism may not use every step.
Only part of this genome's gene assignments is listed here.

## Genes
* secA (HMI60_12975): (GenBank) preprotein translocase subunit SecA [K03070; EC 7.4.2.8]
* secE (HMI60_14395): preprotein translocase subunit SecE [K03073]
* secF (HMI60_03930): preprotein translocase subunit SecF [K03074]
* secG (HMI60_02870): preprotein translocase subunit SecG [K03075]
* secY (HMI60_14205): preprotein translocase subunit SecY [K03076]
* ffh (HMI60_04720): (GenBank) signal recognition particle protein [K03106; EC 3.6.5.4]
* ftsY (HMI60_04745): fused signal recognition particle receptor [K03110]
* tatA (HMI60_03365): sec-independent protein translocase protein TatA [K03116]
* tatC (HMI60_03370): sec-independent protein translocase protein TatC [K03118]
* yajC (HMI60_03940): preprotein translocase subunit YajC [K03210]
* yidC (HMI60_20225): YidC/Oxa1 family membrane protein insertase [K03217]

This pathway is Bacterial secretion system - Paenarthrobacter sp. YJN-D.
KEGG pathway payn03070
Class: Environmental Information Processing > Membrane transport

Gram-negative bacteria secrete a wide range of proteins whose functions include biogenesis of organelles, such as pilli and flagella, nutrient acquisition, virulence, and efflux of drugs and other toxins. Six distinct secretion systems have been shown to mediate protein export through the inner and outer membranes of Gram-negative bacteria. These pathways are highly conserved throughout the Gram-negative bacterial species. In Gram-positive bacteria, secreted proteins are commonly translocated across the single membrane by the Sec pathway or the two-arginine (Tat) pathway.
